Pathway: beta-Lactam resistance - Bacillus sp. BD59S
KEGG pathway babd01501
Organism: Bacillus sp. BD59S (Prokaryotes > Bacteria > Bacilli > Bacillus)
Genes are placed on KEGG's reference pathway by orthology. The organism may not use every step.
Only part of this genome's gene assignments is listed here.
Class: Human Diseases > Drug resistance: antimicrobial

[Interactions and regulation (reference wiring, genes placed by orthology)]
* bla inhibits beta-Lactam antibiotics.
* bla2 inhibits beta-Lactam antibiotics.

[Genes]
* bla (EKQ63_13485): beta-lactamase class A [K17836; EC 3.5.2.6]
* bla2 (EKQ63_17920): metallo-beta-lactamase class B [K17837; EC 3.5.2.6]

[Modules complete in this genome]
* beta-Lactam resistance, Bla system (M00627)
